AGORA2 Citrobacter freundii UCI 31: Folate metabolism
Organism: Citrobacter freundii UCI 31
25 reactions and 19 genes.

- chorismate + L-glutamine → 4-amino-4-deoxychorismate + L-glutamate in the cytosol. 4-amino-4-deoxychorismate synthase (EC 2.6.1.85), encoded by g.212102.CDS.4136 or g.212102.CDS.2970 or g.212102.CDS.2473.
- 4-amino-4-deoxychorismate → 4-Aminobenzoate + proton + Pyruvate in the cytosol. 4-aminobenzoate synthase (EC 4.1.3.38), encoded by g.212102.CDS.1858.
- 2-Amino-4-hydroxy-6-hydroxymethyl-7,8-dihydropteridine + 4-Aminobenzoate → Dihydropteroate + Water in the cytosol. dihydropteroate synthase (EC 2.5.1.15), encoded by g.212102.CDS.3540.
- ATP + Dihydropteroate + L-glutamate → ADP + 7,8-Dihydrofolate + proton + hydrogenphosphate in the cytosol. dihydrofolate synthase (EC 6.3.2.12), encoded by g.212102.CDS.2018 and g.212102.CDS.2018.
- 7,8-Dihydrofolate + Nicotinamide adenine dinucleotide phosphate ⇌ Folate + Nicotinamide adenine dinucleotide phosphate - reduced in the cytosol. dihydrofolate reductase (EC 1.5.1.3), encoded by g.212102.CDS.1427 or g.212102.CDS.134.
- 7,8-Dihydrofolate + proton + Nicotinamide adenine dinucleotide phosphate - reduced ⇌ Nicotinamide adenine dinucleotide phosphate + 5,6,7,8-Tetrahydrofolate in the cytosol. Dihydrofolate Reductase (EC 1.5.1.3), encoded by g.212102.CDS.1427 or g.212102.CDS.134.
- ATP + L-glutamate + 5,6,7,8-Tetrahydrofolate → ADP + proton + hydrogenphosphate + Tetrahydrofolyl-[Glu](2) in the cytosol. TetrahydrofolateL-glutamate gamma-ligase (ADP-forming) (EC 6.3.2.17), encoded by g.212102.CDS.2018 and g.212102.CDS.2018.
- 5-Formiminotetrahydrofolate + L-glutamate ⇌ N-Formimidoyl-L-glutamate + proton + 5,6,7,8-Tetrahydrofolate in the cytosol. Glutamate formiminotransferase (EC 2.1.2.5) @ Glutamate formyltransferase, encoded by g.212102.CDS.3541.
- Glycine + Nicotinamide adenine dinucleotide + 5,6,7,8-Tetrahydrofolate → Carbon dioxide + 5,10-Methylenetetrahydrofolate + Nicotinamide adenine dinucleotide - reduced + Ammonium in the cytosol. Glycine Cleavage System (EC 2.1.2.10), encoded by g.212102.CDS.2565.
- 5-Methyltetrahydrofolate + Nicotinamide adenine dinucleotide phosphate ⇌ 2 proton + 5,10-Methylenetetrahydrofolate + Nicotinamide adenine dinucleotide phosphate - reduced in the cytosol. methylenetetrahydrofolate reductase NADPH2 (EC 1.5.1.20), encoded by g.212102.CDS.4487.
- 5,10-Methylenetetrahydrofolate + Nicotinamide adenine dinucleotide phosphate ⇌ 5,10-Methenyltetrahydrofolate + Nicotinamide adenine dinucleotide phosphate - reduced in the cytosol. Methylenetetrahydrofolate Dehydrogenase (NADP) (EC 1.5.1.5), encoded by g.212102.CDS.531 and g.212102.CDS.531.
- 5-formyltetrahydrofolate(2-) + proton ⇌ Water + 5,10-Methenyltetrahydrofolate in the cytosol. aminomethyltransferase, encoded by g.212102.CDS.2565.
- Water + 5,10-Methenyltetrahydrofolate ⇌ 10-Formyltetrahydrofolate + proton in the cytosol. Methenyltetrahydrofolate Cyclohydrolase (EC 3.5.4.9), encoded by g.212102.CDS.531 and g.212102.CDS.531.
- 10-Formyltetrahydrofolate + ATP + 4 L-glutamate → 10-formyltetrahydrofolate-[Glu](5) + ADP + 3 Water + proton + hydrogenphosphate in the cytosol. Folylpolyglutamate Synthetase (10Fthf) (EC 6.3.2.17), encoded by g.212102.CDS.2018 and g.212102.CDS.2018.
- 10-Formyltetrahydrofolate + Water → Formate + proton + 5,6,7,8-Tetrahydrofolate in the cytosol. formyltetrahydrofolate deformylase (EC 3.5.1.10), encoded by g.212102.CDS.2213.
- 2-Amino-4-hydroxy-6-hydroxymethyl-7,8-dihydropteridine diphosphate + 4-Aminobenzoate → Dihydropteroate + Diphosphate in the cytosol. dihydropteroate synthase (EC 2.5.1.15), encoded by g.212102.CDS.3540.
- 7,8-dihydroneopterin 3-triphosphate(4-) + 3 Water → Dihydroneopterin + 2 proton + 3 hydrogenphosphate in the cytosol. alkaline phosphatase (Dihydroneopterin) (EC 3.1.3.1), encoded by g.212102.CDS.824.
- Dihydroneopterin → 2-Amino-4-hydroxy-6-hydroxymethyl-7,8-dihydropteridine + glycolaldehyde in the cytosol. dihydroneopterin aldolase (EC 4.1.2.25), encoded by g.212102.CDS.3773.
- 2-Amino-4-hydroxy-6-hydroxymethyl-7,8-dihydropteridine + ATP → 2-Amino-4-hydroxy-6-hydroxymethyl-7,8-dihydropteridine diphosphate + AMP + proton in the cytosol. 2-amino-4-hydroxy-6-hydroxymethyldihydropteridine diphosphokinase (EC 2.7.6.3), encoded by g.212102.CDS.182.
- 7,8-dihydroneopterin 3-triphosphate(4-) + Water → Dihydroneopterin monophosphate + proton + Diphosphate in the cytosol. Dihydroneopterin triphosphate pyrophosphatase (EC 3.6.1.-), encoded by g.212102.CDS.2404.
- 5-formyltetrahydrofolate(2-) + ATP → ADP + 5,10-Methenyltetrahydrofolate + hydrogenphosphate in the cytosol. 5-Formethyltetrahydrofolate Cyclo-Ligase (EC 6.3.3.2), encoded by g.212102.CDS.3932.
- GTP + Water → Formamidopyrimidine nucleoside triphosphate in the cytosol. GTP 7, 8-8, 9-Dihydrolase (EC 3.5.4.16), encoded by g.212102.CDS.2138.
- Formamidopyrimidine nucleoside triphosphate + Water → 2,5-Diaminopyrimidine nucleoside triphosphate + Formate + proton in the cytosol. Formamidopyrimidine Nucleoside Triphosphate 7, 8-8, 9-Dihydrolase (EC 3.5.4.16), encoded by g.212102.CDS.2138.
- 2,5-Diaminopyrimidine nucleoside triphosphate → 2,5-Diamino-6-(5-triphosphoryl-3,4-trihydroxy-2-oxopentyl)- amino-4-oxopyrimidine in the cytosol. GTP 7, 8-8, 9-Dihydrolase (EC 3.5.4.16), encoded by g.212102.CDS.2138.
- 7,8-dihydroneopterin 3-triphosphate(4-) + Water → 2,5-Diamino-6-(5-triphosphoryl-3,4-trihydroxy-2-oxopentyl)- amino-4-oxopyrimidine in the cytosol. 2-Amino-4-Hydroxy-6- (Erythro-1, 2, 3-Trihydroxypropyl) Dihydropteridine Triphosphate 7, 8-8, 9-Dihydrolase (EC 3.5.4.16), encoded by g.212102.CDS.2138.